# Biosynthesis of nucleotide sugars - Facklamia hominis
KEGG pathway fhm01250
Organism: Facklamia hominis (Prokaryotes > Bacteria > Bacilli > Facklamia)
Derived from the reference map by orthology, which does not show that the pathway is active here.
Class: Pathway map

[UDP-MurNAc biosynthesis, Fru-6P => UDP-MurNAc (module M00995, complete in this genome)]
(1) D-Fructose 6-phosphate => D-Glucosamine 6-phosphate. L-Glutamine + D-Fructose 6-phosphate <=> L-Glutamate + D-Glucosamine 6-phosphate (R00768, EC 2.6.1.16). Catalysed by glutamine---fructose-6-phosphate transaminase (isomerizing): glmS (R0V13_06970).
(2) D-Glucosamine 6-phosphate => alpha-D-Glucosamine 1-phosphate. alpha-D-Glucosamine 1-phosphate <=> D-Glucosamine 6-phosphate (R02060, EC 5.4.2.10). Catalysed by phosphoglucosamine mutase: glmM (R0V13_00335).
(3) alpha-D-Glucosamine 1-phosphate => N-Acetyl-alpha-D-glucosamine 1-phosphate. Acetyl-CoA + alpha-D-Glucosamine 1-phosphate <=> CoA + N-Acetyl-alpha-D-glucosamine 1-phosphate (R05332, EC 2.3.1.157). Catalysed by bifunctional UDP-N-acetylglucosamine pyrophosphorylase / glucosamine-1-phosphate N-acetyltransferase: glmU (R0V13_01135).
(4) N-Acetyl-alpha-D-glucosamine 1-phosphate => UDP-N-acetyl-alpha-D-glucosamine. UTP + N-Acetyl-alpha-D-glucosamine 1-phosphate <=> Diphosphate + UDP-N-acetyl-alpha-D-glucosamine (R00416, EC 2.7.7.23). Catalysed by bifunctional UDP-N-acetylglucosamine pyrophosphorylase / glucosamine-1-phosphate N-acetyltransferase: glmU.
(5) UDP-N-acetyl-alpha-D-glucosamine => UDP-N-acetyl-3-(1-carboxyvinyl)-D-glucosamine. Phosphoenolpyruvate + UDP-N-acetyl-alpha-D-glucosamine <=> UDP-N-acetyl-3-(1-carboxyvinyl)-D-glucosamine + Orthophosphate (R00660, EC 2.5.1.7). Catalysed by UDP-N-acetylglucosamine 1-carboxyvinyltransferase: R0V13_00995, murA (R0V13_05990).
(6) UDP-N-acetyl-3-(1-carboxyvinyl)-D-glucosamine => UDP-N-acetylmuramate. UDP-N-acetylmuramate + NAD+ <=> UDP-N-acetyl-3-(1-carboxyvinyl)-D-glucosamine + NADH + H+ (R03191, EC 1.3.1.98). Catalysed by UDP-N-acetylmuramate dehydrogenase: murB (R0V13_09525). Alternatively: UDP-N-acetylmuramate + NADP+ <=> UDP-N-acetyl-3-(1-carboxyvinyl)-D-glucosamine + NADPH + H+ (R03192, EC 1.3.1.98). Catalysed by UDP-N-acetylmuramate dehydrogenase: murB.

[UDP-Gal biosynthesis, Gal => UDP-Gal (module M00554, complete in this genome)]
(1) alpha-D-Galactose => alpha-D-Galactose 1-phosphate. ATP + alpha-D-Galactose <=> ADP + alpha-D-Galactose 1-phosphate (R01092, EC 2.7.1.6). Catalysed by galactokinase: R0V13_06955.
(2) alpha-D-Galactose 1-phosphate => UDP-alpha-D-galactose. UDP-glucose + alpha-D-Galactose 1-phosphate <=> D-Glucose 1-phosphate + UDP-alpha-D-galactose (R00955, EC 2.7.7.12). Catalysed by UDPglucose--hexose-1-phosphate uridylyltransferase: galT (R0V13_06950).

[UDP-D-FucNAc4N biosynthesis, UDP-GlcNAc => UDP-D-FucNAc4N (module M01037, complete in this genome)]
(1) UDP-N-acetyl-alpha-D-glucosamine => UDP-2-acetamido-4-dehydro-2,6-dideoxyglucose. UDP-N-acetyl-alpha-D-glucosamine <=> UDP-2-acetamido-4-dehydro-2,6-dideoxyglucose + H2O (R10266, EC 4.2.1.135). Catalysed by UDP-N-acetylglucosamine 4,6-dehydratase: R0V13_04635.
(2) UDP-2-acetamido-4-dehydro-2,6-dideoxyglucose => UDP-2-acetamido-4-amino-2,4,6-trideoxy-D-galactose. UDP-2-acetamido-4-dehydro-2,6-dideoxyglucose + L-Glutamate <=> UDP-2-acetamido-4-amino-2,4,6-trideoxy-D-galactose + 2-Oxoglutarate (R13442, EC 2.6.1.-). Catalysed by UDP-4-amino-4,6-dideoxy-N-acetyl-beta-L-altrosamine / UDP-2-acetamido-4-dehydro-2,6-dideoxyglucose transaminase: R0V13_04640.

[UDP-Glc biosynthesis, Glc => UDP-Glc (module M00549, partly present)]
(1) alpha-D-Glucose => alpha-D-Glucose 6-phosphate. Reaction R01786 or R02189. No gene is listed for this step.
(2) alpha-D-Glucose 6-phosphate => D-Glucose 1-phosphate. D-Glucose 1-phosphate <=> alpha-D-Glucose 6-phosphate (R00959, EC 5.4.2.2). Catalysed by phosphoglucomutase: R0V13_10075.
(3) D-Glucose 1-phosphate => UDP-glucose. UTP + D-Glucose 1-phosphate <=> Diphosphate + UDP-glucose (R00289, EC 2.7.7.9). Catalysed by UTP--glucose-1-phosphate uridylyltransferase: galU (R0V13_04960), R0V13_04965.

[UDP-GalNAcA biosynthesis, UDP-GlcNAc => UDP-GalNAcA (module M01036, partly present)]
(1) UDP-N-acetyl-alpha-D-glucosamine => UDP-N-acetyl-2-amino-2-deoxy-D-glucuronate. UDP-N-acetyl-alpha-D-glucosamine + 2 NAD+ + H2O <=> UDP-N-acetyl-2-amino-2-deoxy-D-glucuronate + 2 NADH + 2 H+ (R00421, EC 1.1.1.136). Catalysed by UDP-N-acetyl-D-glucosamine/UDP-N-acetyl-D-galactosamine dehydrogenase: R0V13_01985.
(2) UDP-N-acetyl-2-amino-2-deoxy-D-glucuronate <=> UDP-N-acetyl-D-galactosaminuronic acid. Reaction R08706. No gene is listed for this step.
(3) From the substrate of step 1: UDP-N-acetyl-alpha-D-glucosamine <=> UDP-N-acetyl-D-galactosamine. Reaction R00418. No gene is listed for this step.
(4) UDP-N-acetyl-D-galactosamine => UDP-N-acetyl-D-galactosaminuronic acid. UDP-N-acetyl-D-galactosamine + 2 NAD+ + H2O <=> UDP-N-acetyl-D-galactosaminuronic acid + 2 NADH + 2 H+ (R06894, EC 1.1.1.-). Catalysed by UDP-N-acetyl-D-glucosamine/UDP-N-acetyl-D-galactosamine dehydrogenase: R0V13_01985.

[Further reactions]
UDP-glucose => UDP-glucuronate. UDP-glucose + H2O + 2 NAD+ <=> UDP-glucuronate + 2 NADH + 2 H+ (R00286, EC 1.1.1.22). Catalysed by UDPglucose 6-dehydrogenase: R0V13_05045.
UDP-glucose <=> UDP-alpha-D-galactose (R00291, EC 5.1.3.2). Catalysed by UDP-glucose 4-epimerase: galE (R0V13_01955).
D-Glucose 1-phosphate => ADP-glucose. ATP + D-Glucose 1-phosphate <=> Diphosphate + ADP-glucose (R00948, EC 2.7.7.27). Catalysed by glucose-1-phosphate adenylyltransferase: R0V13_02615, glgD (R0V13_02620).

[Modules complete in this genome]
UDP-Gal biosynthesis, Gal => UDP-Gal (M00554)
UDP-GlcNAc biosynthesis, prokaryotes, Fru-6P => UDP-GlcNAc (M00909)
UDP-MurNAc biosynthesis, Fru-6P => UDP-MurNAc (M00995)
UDP-D-FucNAc4N biosynthesis, UDP-GlcNAc => UDP-D-FucNAc4N (M01037)
